Carbon metabolism - Brucella suis bv. 3
KEGG pathway bsz01200
Organism: Brucella suis bv. 3 (Prokaryotes > Bacteria > Alphaproteobacteria > Brucella)
Derived from the reference map by orthology, which does not show that the pathway is active here.
Class: Pathway map

Carbon metabolism is the most basic aspect of life. This map presents an overall view of central carbon metabolism, where the number of carbons is shown for each compound denoted by a circle, excluding a cofactor (CoA, CoM, THF, or THMPT) that is replaced by an asterisk. The map contains carbon utilization pathways of glycolysis (map00010), pentose phosphate pathway (map00030), and citrate cycle (map00020), and six known carbon fixation pathways (map00710 and map00720) as well as some pathways of methane metabolism (map00680). The six carbon fixation pathways are: (1) reductive pentose phosphate cycle (Calvin cycle) in plants and cyanobacteria that perform oxygenic photosynthesis, (2) reductive citrate cycle in photosynthetic green sulfur bacteria and some chemolithoautotrophs, (3) 3-hydroxypropionate bi-cycle in photosynthetic green nonsulfur bacteria, two variants of 4-hydroxybutyrate pathways in Crenarchaeota called (4) hydroxypropionate-hydroxybutyrate cycle and (5) dicarboxylate-hydroxybutyrate cycle, and (6) reductive acetyl-CoA pathway in methanogenic bacteria.

Pentose phosphate pathway (Pentose phosphate cycle) (module M00004, complete in this genome):
Step 1: beta-D-Glucose 6-phosphate => D-Glucono-1,5-lactone 6-phosphate. beta-D-Glucose 6-phosphate + NADP+ <=> D-Glucono-1,5-lactone 6-phosphate + NADPH + H+ (R02736, EC 1.1.1.363, 1.1.1.49). Catalysed by glucose-6-phosphate 1-dehydrogenase: zwf (DK67_2736). Alternatively: beta-D-Glucose 6-phosphate + NAD+ <=> D-Glucono-1,5-lactone 6-phosphate + NADH + H+ (R10907, EC 1.1.1.363). Catalysed by glucose-6-phosphate 1-dehydrogenase: zwf.
Step 2: D-Glucono-1,5-lactone 6-phosphate => 6-Phospho-D-gluconate. D-Glucono-1,5-lactone 6-phosphate + H2O <=> 6-Phospho-D-gluconate (R02035, EC 3.1.1.31). Catalysed by 6-phosphogluconolactonase: pgl (DK67_2737).
Step 3: 6-Phospho-D-gluconate => D-Ribulose 5-phosphate. 6-Phospho-D-gluconate + NADP+ <=> D-Ribulose 5-phosphate + CO2 + NADPH + H+ (R01528, EC 1.1.1.44). Catalysed by 6-phosphogluconate dehydrogenase: gnd (DK67_2138). Alternatively: 6-Phospho-D-gluconate + NAD+ <=> D-Ribulose 5-phosphate + CO2 + NADH + H+ (R10221, EC 1.1.1.343). Catalysed by 6-phosphogluconate dehydrogenase: gnd.
Step 4: D-Ribulose 5-phosphate <=> D-Xylulose 5-phosphate (R01529, EC 5.1.3.1). Catalysed by ribulose-phosphate 3-epimerase: rpe (DK67_1754).
Step 5: From the product of step 3: D-Ribulose 5-phosphate <=> D-Ribose 5-phosphate. D-Ribose 5-phosphate <=> D-Ribulose 5-phosphate (R01056, EC 5.3.1.6). Catalysed by ribose 5-phosphate isomerase A: rpiA (DK67_1904).
Step 6: D-Ribose 5-phosphate + D-Xylulose 5-phosphate <=> Sedoheptulose 7-phosphate + D-Glyceraldehyde 3-phosphate. Sedoheptulose 7-phosphate + D-Glyceraldehyde 3-phosphate <=> D-Ribose 5-phosphate + D-Xylulose 5-phosphate (R01641, EC 2.2.1.1). Catalysed by transketolase: tkt (DK67_608).
Step 7: Sedoheptulose 7-phosphate + D-Glyceraldehyde 3-phosphate <=> D-Erythrose 4-phosphate + D-Fructose 6-phosphate (R08575, EC 2.2.1.2). Catalysed by transaldolase: fsa (DK67_544).
Step 8: D-Erythrose 4-phosphate + D-Xylulose 5-phosphate <=> D-Fructose 6-phosphate + D-Glyceraldehyde 3-phosphate. D-Fructose 6-phosphate + D-Glyceraldehyde 3-phosphate <=> D-Erythrose 4-phosphate + D-Xylulose 5-phosphate (R01067, EC 2.2.1.1). Catalysed by transketolase: tkt.
Step 9: D-Fructose 6-phosphate <=> alpha-D-Glucose 6-phosphate. alpha-D-Glucose 6-phosphate <=> D-Fructose 6-phosphate (R13199, EC 5.3.1.9). Catalysed by glucose-6-phosphate isomerase: DK67_1231.
Step 10: alpha-D-Glucose 6-phosphate <=> beta-D-Glucose 6-phosphate (R02739, EC 5.3.1.9). Catalysed by glucose-6-phosphate isomerase: DK67_1231.

Citrate cycle (TCA cycle, Krebs cycle) (module M00009, complete in this genome):
Step 1: Acetyl-CoA + Oxaloacetate <=> Citrate. Citrate + CoA <=> Acetyl-CoA + H2O + Oxaloacetate (R00351, EC 2.3.3.1). Catalysed by citrate synthase: gltA (DK67_1141).
Step 2: Citrate => Isocitrate. Citrate <=> cis-Aconitate + H2O (R01325, EC 4.2.1.3). Catalysed by aconitate hydratase: acnA (DK67_101). Then: Isocitrate <=> cis-Aconitate + H2O (R01900, EC 4.2.1.3). Catalysed by aconitate hydratase: acnA. Alternatively: Citrate <=> Isocitrate (R01324, EC 4.2.1.3). Catalysed by aconitate hydratase: acnA.
Step 3: Isocitrate => 2-Oxoglutarate. Isocitrate + NADP+ <=> Oxalosuccinate + NADPH + H+ (R01899, EC 1.1.1.42). Catalysed by isocitrate dehydrogenase: DK67_1094. Then: Oxalosuccinate <=> 2-Oxoglutarate + CO2 (R00268, EC 1.1.1.42). Catalysed by isocitrate dehydrogenase: DK67_1094. Alternatively: Isocitrate + NADP+ <=> 2-Oxoglutarate + CO2 + NADPH + H+ (R00267, EC 1.1.1.42). Catalysed by isocitrate dehydrogenase: DK67_1094.
Step 4: 2-Oxoglutarate + Enzyme N6-(lipoyl)lysine => [Dihydrolipoyllysine-residue succinyltransferase] S-succinyldihydrolipoyllysine. 2-Oxoglutarate + Thiamin diphosphate <=> 3-Carboxy-1-hydroxypropyl-ThPP + CO2 (R00621, EC 1.2.4.2). Catalysed by 2-oxoglutarate dehydrogenase E1 component: sucA (DK67_431). Then: 3-Carboxy-1-hydroxypropyl-ThPP + Enzyme N6-(lipoyl)lysine <=> [Dihydrolipoyllysine-residue succinyltransferase] S-succinyldihydrolipoyllysine + Thiamin diphosphate (R03316, EC 1.2.4.2). Catalysed by 2-oxoglutarate dehydrogenase E1 component: sucA. Alternatively: 2-Oxoglutarate + Enzyme N6-(lipoyl)lysine <=> [Dihydrolipoyllysine-residue succinyltransferase] S-succinyldihydrolipoyllysine + CO2 (R01700, EC 1.2.4.2). Catalysed by 2-oxoglutarate dehydrogenase E1 component: sucA.
Step 5: [Dihydrolipoyllysine-residue succinyltransferase] S-succinyldihydrolipoyllysine => Succinyl-CoA + Enzyme N6-(dihydrolipoyl)lysine. Succinyl-CoA + Enzyme N6-(dihydrolipoyl)lysine <=> CoA + [Dihydrolipoyllysine-residue succinyltransferase] S-succinyldihydrolipoyllysine (R02570, EC 2.3.1.61). Catalysed by 2-oxoglutarate dehydrogenase E2 component (dihydrolipoamide succinyltransferase): sucB (DK67_432).
Step 6: Enzyme N6-(dihydrolipoyl)lysine => Enzyme N6-(lipoyl)lysine. Enzyme N6-(dihydrolipoyl)lysine + NAD+ <=> Enzyme N6-(lipoyl)lysine + NADH + H+ (R07618, EC 1.8.1.4). Catalysed by dihydrolipoyl dehydrogenase: lpdA (DK67_1162), lpdA (DK67_2525), lpdA (DK67_436).
Step 7: Succinyl-CoA <=> Succinate. ATP + Succinate + CoA <=> ADP + Orthophosphate + Succinyl-CoA (R00405, EC 6.2.1.5). Catalysed by succinyl-CoA synthetase alpha subunit: sucD (DK67_430); succinyl-CoA synthetase beta subunit: sucC (DK67_429). Alternatively: Succinyl-CoA + Acetate <=> Acetyl-CoA + Succinate (R10343, EC 2.8.3.18). Catalysed by succinyl-CoA:acetate CoA-transferase: DK67_1953.
Step 8: Succinate <=> Fumarate. Quinone + Succinate <=> Hydroquinone + Fumarate (R02164, EC 1.3.5.1). Catalysed by succinate dehydrogenase flavoprotein subunit: sdhA (DK67_452); succinate dehydrogenase iron-sulfur subunit: DK67_453; succinate dehydrogenase cytochrome b subunit: sdhC (DK67_450); succinate dehydrogenase membrane anchor subunit: sdhD (DK67_451).
Step 9: Fumarate <=> (S)-Malate. (S)-Malate <=> Fumarate + H2O (R01082, EC 4.2.1.2). Catalysed by fumarate hydratase, class I: DK67_1857; fumarate hydratase, class II: fumC (DK67_2214).
Step 10: (S)-Malate <=> Oxaloacetate. (S)-Malate + NAD+ <=> Oxaloacetate + NADH + H+ (R00342, EC 1.1.1.37). Catalysed by malate dehydrogenase: mdh (DK67_428).

Glycolysis, core module involving three-carbon compounds (module M00002, complete in this genome):
Step 1: Glycerone phosphate <=> D-Glyceraldehyde 3-phosphate. D-Glyceraldehyde 3-phosphate <=> Glycerone phosphate (R01015, EC 5.3.1.1). Catalysed by triosephosphate isomerase (TIM): tpiA (DK67_1150).
Step 2: D-Glyceraldehyde 3-phosphate <=> 3-Phospho-D-glyceroyl phosphate. D-Glyceraldehyde 3-phosphate + Orthophosphate + NAD+ <=> 3-Phospho-D-glyceroyl phosphate + NADH + H+ (R01061, EC 1.2.1.12). Catalysed by glyceraldehyde 3-phosphate dehydrogenase (phosphorylating): gap (DK67_607).
Step 3: 3-Phospho-D-glyceroyl phosphate <=> 3-Phospho-D-glycerate. ATP + 3-Phospho-D-glycerate <=> ADP + 3-Phospho-D-glyceroyl phosphate (R01512, EC 2.7.2.3). Catalysed by phosphoglycerate kinase: DK67_606.
Step 4: 3-Phospho-D-glycerate <=> 2-Phospho-D-glycerate. 2-Phospho-D-glycerate <=> 3-Phospho-D-glycerate (R01518, EC 5.4.2.11). Catalysed by 2,3-bisphosphoglycerate-dependent phosphoglycerate mutase: gpm1 (DK67_2998).
Step 5: 2-Phospho-D-glycerate <=> Phosphoenolpyruvate. 2-Phospho-D-glycerate <=> Phosphoenolpyruvate + H2O (R00658, EC 4.2.1.11). Catalysed by enolase 1/2/3: eno (DK67_1155).
Step 6: Phosphoenolpyruvate => Pyruvate. ATP + Pyruvate <=> ADP + Phosphoenolpyruvate (R00200, EC 2.7.1.40). Catalysed by pyruvate kinase: pyk (DK67_589).

Glyoxylate cycle (module M00012, complete in this genome):
Step 1: Acetyl-CoA + Oxaloacetate <=> Citrate. Reaction R00351 (gltA), as in step 1 of module M00009.
Step 2: Citrate => cis-Aconitate. Reaction R01325 (acnA), as in step 2 of module M00009.
Step 3: cis-Aconitate => Isocitrate. Reaction R01900 (acnA), as in step 2 of module M00009.
Step 4: Isocitrate => Glyoxylate. Isocitrate <=> Succinate + Glyoxylate (R00479, EC 4.1.3.1). Catalysed by isocitrate/methylisocitrate lyase: aceA (DK67_714).
Step 5: Acetyl-CoA + Glyoxylate <=> (S)-Malate. (S)-Malate + CoA <=> Acetyl-CoA + H2O + Glyoxylate (R00472, EC 2.3.3.9). Catalysed by malate synthase: glcB (DK67_679).
Step 6: (S)-Malate <=> Oxaloacetate. Reaction R00342 (mdh), as in step 10 of module M00009.

Entner-Doudoroff pathway, glucose-6P => glyceraldehyde-3P + pyruvate (module M00008, complete in this genome):
Step 1: beta-D-Glucose 6-phosphate => D-Glucono-1,5-lactone 6-phosphate. Reaction R02736 (zwf), as in step 1 of module M00004.
Step 2: D-Glucono-1,5-lactone 6-phosphate => 6-Phospho-D-gluconate. Reaction R02035 (pgl), as in step 2 of module M00004.
Step 3: 6-Phospho-D-gluconate => 2-Dehydro-3-deoxy-6-phospho-D-gluconate. 6-Phospho-D-gluconate <=> 2-Dehydro-3-deoxy-6-phospho-D-gluconate + H2O (R02036, EC 4.2.1.12). Catalysed by phosphogluconate dehydratase: edd (DK67_2738).
Step 4: 2-Dehydro-3-deoxy-6-phospho-D-gluconate <=> D-Glyceraldehyde 3-phosphate + Pyruvate (R05605, EC 4.1.2.14). Catalysed by 2-dehydro-3-deoxyphosphogluconate aldolase / (4S)-4-hydroxy-2-oxoglutarate aldolase: eda (DK67_2116).

Glycine cleavage system (module M00621, complete in this genome):
Step 1: Glycine + Lipoylprotein <=> [Protein]-S8-aminomethyldihydrolipoyllysine + CO2 (R03425, EC 1.4.4.2). Catalysed by glycine cleavage system P protein (glycine dehydrogenase): gcvP (DK67_2689).
Step 2: [Protein]-S8-aminomethyldihydrolipoyllysine + Tetrahydrofolate <=> Dihydrolipoylprotein + 5,10-Methylenetetrahydrofolate + Ammonia (R04125, EC 2.1.2.10). Catalysed by glycine cleavage system T protein (aminomethyltransferase): gcvT (DK67_2691).
Step 3: Dihydrolipoylprotein => Lipoylprotein. Dihydrolipoylprotein + NAD+ <=> Lipoylprotein + NADH + H+ (R03815, EC 1.8.1.4). Catalysed by dihydrolipoyl dehydrogenase: lpdA.
Step 4: From the substrate of step 2: Glycine + Tetrahydrofolate => Ammonia + 5,10-Methylenetetrahydrofolate. Glycine + Tetrahydrofolate + NAD+ <=> 5,10-Methylenetetrahydrofolate + Ammonia + CO2 + NADH + H+ (R01221, EC 1.4.1.27). Catalysed by glycine cleavage system P protein (glycine dehydrogenase): gcvP; dihydrolipoyl dehydrogenase: lpdA; glycine cleavage system T protein (aminomethyltransferase): gcvT; glycine cleavage system H protein: gcvH (DK67_2690).

Serine biosynthesis, glycerate-3P => serine (module M00020, complete in this genome):
Step 1: 3-Phospho-D-glycerate => 3-Phosphonooxypyruvate. 3-Phospho-D-glycerate + NAD+ <=> 3-Phosphonooxypyruvate + NADH + H+ (R01513, EC 1.1.1.95). Catalysed by D-3-phosphoglycerate dehydrogenase / 2-oxoglutarate reductase: DK67_2460, serA (DK67_647).
Step 2: 3-Phosphonooxypyruvate => O-Phospho-L-serine. O-Phospho-L-serine + 2-Oxoglutarate <=> 3-Phosphonooxypyruvate + L-Glutamate (R04173, EC 2.6.1.52). Catalysed by phosphoserine aminotransferase: DK67_646.
Step 3: O-Phospho-L-serine => L-Serine. O-Phospho-L-serine + H2O <=> L-Serine + Orthophosphate (R00582, EC 3.1.3.3). Catalysed by phosphoserine phosphatase: serB (DK67_913).

Propanoyl-CoA metabolism, propanoyl-CoA => succinyl-CoA (module M00741, complete in this genome):
Step 1: Propanoyl-CoA => (S)-Methylmalonyl-CoA. ATP + Propanoyl-CoA + HCO3- <=> ADP + Orthophosphate + (S)-Methylmalonyl-CoA (R01859, EC 6.4.1.3). Catalysed by propionyl-CoA carboxylase alpha subunit: pccA (DK67_1103); propionyl-CoA carboxylase beta subunit: pccB (DK67_1104).
Step 2: (S)-Methylmalonyl-CoA => (R)-Methylmalonyl-CoA. (R)-Methylmalonyl-CoA <=> (S)-Methylmalonyl-CoA (R02765, EC 5.1.99.1). Catalysed by methylmalonyl-CoA/ethylmalonyl-CoA epimerase: mce (DK67_1727).
Step 3: (R)-Methylmalonyl-CoA <=> Succinyl-CoA (R00833, EC 5.4.99.2). Catalysed by methylmalonyl-CoA mutase: DK67_1102.

Cysteine biosynthesis, serine => cysteine (module M00021, complete in this genome):
Step 1: L-Serine => O-Acetyl-L-serine. L-Serine + Acetyl-CoA <=> O-Acetyl-L-serine + CoA (R00586, EC 2.3.1.30). Catalysed by serine O-acetyltransferase: cysE (DK67_1033).
Step 2: O-Acetyl-L-serine + Hydrogen sulfide => L-Cysteine. O-Acetyl-L-serine + Hydrogen sulfide <=> L-Cysteine + Acetate (R00897, EC 2.5.1.47). Catalysed by cysteine synthase: DK67_1948, cysK (DK67_395).

CAM (Crassulacean acid metabolism), light (module M00169, complete in this genome):
Step 1: (S)-Malate <=> Pyruvate + CO2. (S)-Malate + NADP+ <=> Pyruvate + CO2 + NADPH + H+ (R00216, EC 1.1.1.40). Catalysed by malate dehydrogenase (oxaloacetate-decarboxylating)(NADP+): dme (DK67_1912), DK67_51, DK67_52.
Step 2: Pyruvate => Phosphoenolpyruvate. ATP + Pyruvate + Orthophosphate <=> AMP + Phosphoenolpyruvate + Diphosphate (R00206, EC 2.7.9.1). Catalysed by pyruvate, orthophosphate dikinase: ppdK (DK67_1427).

Reductive pentose phosphate cycle (Calvin cycle) (module M00165, partly present):
Step 1: CO2 + D-Ribulose 1,5-bisphosphate => 3-Phospho-D-glycerate. Reaction R00024. No gene is listed for this step.
Step 2: 3-Phospho-D-glycerate <=> 3-Phospho-D-glyceroyl phosphate. Reaction R01512 (DK67_606), as in step 3 of module M00002.
Step 3: 3-Phospho-D-glyceroyl phosphate <=> D-Glyceraldehyde 3-phosphate. Reaction R01061 (gap), as in step 2 of module M00002.
Step 4: D-Glyceraldehyde 3-phosphate <=> Glycerone phosphate. Reaction R01015 (tpiA), as in step 1 of module M00002.
Step 5: D-Glyceraldehyde 3-phosphate + Glycerone phosphate <=> D-Fructose 1,6-bisphosphate. D-Fructose 1,6-bisphosphate <=> Glycerone phosphate + D-Glyceraldehyde 3-phosphate (R01068, EC 4.1.2.13). Catalysed by fructose-bisphosphate aldolase, class II: fba (DK67_2825).
Step 6: D-Fructose 1,6-bisphosphate => D-Fructose 6-phosphate. D-Fructose 1,6-bisphosphate + H2O <=> D-Fructose 6-phosphate + Orthophosphate (R00762, EC 3.1.3.11). Catalysed by fructose-1,6-bisphosphatase I: DK67_2826; fructose-1,6-bisphosphatase II / sedoheptulose-1,7-bisphosphatase: glpX (DK67_1025).
Step 7: D-Fructose 6-phosphate + D-Glyceraldehyde 3-phosphate <=> D-Erythrose 4-phosphate + D-Xylulose 5-phosphate. Reaction R01067 (tkt), as in step 8 of module M00004.
Step 8: D-Erythrose 4-phosphate + Glycerone phosphate => Sedoheptulose 1,7-bisphosphate. Sedoheptulose 1,7-bisphosphate <=> Glycerone phosphate + D-Erythrose 4-phosphate (R01829, EC 4.1.2.13). Catalysed by fructose-bisphosphate aldolase, class II: fba.
Step 9: From the product of step 7: D-Erythrose 4-phosphate + D-Fructose 6-phosphate <=> Sedoheptulose 7-phosphate + D-Glyceraldehyde 3-phosphate. Reaction R08575 (fsa), as in step 7 of module M00004.
Step 10: From the product of step 8: Sedoheptulose 1,7-bisphosphate => Sedoheptulose 7-phosphate. Sedoheptulose 1,7-bisphosphate + H2O <=> Sedoheptulose 7-phosphate + Orthophosphate (R01845, EC 3.1.3.11, 3.1.3.37). Catalysed by fructose-1,6-bisphosphatase II / sedoheptulose-1,7-bisphosphatase: glpX.
Step 11: Sedoheptulose 7-phosphate + D-Glyceraldehyde 3-phosphate <=> D-Ribose 5-phosphate + D-Xylulose 5-phosphate. Reaction R01641 (tkt), as in step 6 of module M00004.
Step 12: D-Ribose 5-phosphate <=> D-Ribulose 5-phosphate. Reaction R01056 (rpiA), as in step 5 of module M00004.
Step 13: From the product of step 11: D-Xylulose 5-phosphate <=> D-Ribulose 5-phosphate. Reaction R01529 (rpe), as in step 4 of module M00004.
Step 14: D-Ribulose 5-phosphate => D-Ribulose 1,5-bisphosphate. Reaction R01523. No gene is listed for this step.

Further reactions:
* Acetyl-CoA => Malonyl-CoA. ATP + Acetyl-CoA + HCO3- <=> ADP + Orthophosphate + Malonyl-CoA (R00742, EC 6.4.1.2). Catalysed by acetyl-CoA carboxylase, biotin carboxylase subunit: accC (DK67_1807); acetyl-CoA carboxylase carboxyl transferase subunit alpha: accA (DK67_335); acetyl-CoA carboxylase carboxyl transferase subunit beta: accD (DK67_263); acetyl-CoA carboxylase biotin carboxyl carrier protein: accB (DK67_1808).
* 3-Hydroxypropionyl-CoA => Propenoyl-CoA. 3-Hydroxypropionyl-CoA <=> Propenoyl-CoA + H2O (R03045, EC 4.2.1.17). Catalysed by 3-hydroxyacyl-CoA dehydrogenase / enoyl-CoA hydratase / 3-hydroxybutyryl-CoA epimerase: DK67_2752.
* 3-Methylfumaryl-CoA => (3S)-Citramalyl-CoA. 3-Methylfumaryl-CoA + H2O <=> (3S)-Citramalyl-CoA (R09282, EC 4.2.1.153). Catalysed by 3-methylfumaryl-CoA hydratase: DK67_2188.
* Crotonoyl-CoA <=> (S)-3-Hydroxybutanoyl-CoA. (S)-3-Hydroxybutanoyl-CoA <=> Crotonoyl-CoA + H2O (R03026, EC 4.2.1.150, 4.2.1.17). Catalysed by short-chain-enoyl-CoA hydratase: DK67_320; 3-hydroxyacyl-CoA dehydrogenase / enoyl-CoA hydratase / 3-hydroxybutyryl-CoA epimerase: DK67_2752.
* (S)-3-Hydroxybutanoyl-CoA <=> Acetoacetyl-CoA. (S)-3-Hydroxybutanoyl-CoA + NAD+ <=> Acetoacetyl-CoA + NADH + H+ (R01975, EC 1.1.1.35). Catalysed by 3-hydroxyacyl-CoA dehydrogenase / enoyl-CoA hydratase / 3-hydroxybutyryl-CoA epimerase: DK67_2752.
* Acetoacetyl-CoA <=> Acetyl-CoA. 2 Acetyl-CoA <=> CoA + Acetoacetyl-CoA (R00238, EC 2.3.1.9). Catalysed by acetyl-CoA C-acetyltransferase: DK67_2456, DK67_2753, phbA (DK67_572).
* (2S)-Ethylmalonyl-CoA <=> (2R)-Ethylmalonyl-CoA (R09979, EC 5.1.99.1). Catalysed by methylmalonyl-CoA/ethylmalonyl-CoA epimerase: mce.
* Pyruvate => Oxaloacetate. ATP + Pyruvate + HCO3- <=> ADP + Orthophosphate + Oxaloacetate (R00344, EC 6.4.1.1). Catalysed by pyruvate carboxylase: pyc (DK67_564).
* alpha-D-Glucose => alpha-D-Glucose 6-phosphate. ATP + alpha-D-Glucose <=> ADP + alpha-D-Glucose 6-phosphate (R01786, EC 2.7.1.2). Catalysed by glucokinase: glk (DK67_2995).
* Hydrogen peroxide => Oxygen. 2 Hydrogen peroxide <=> Oxygen + 2 H2O (R00009, EC 1.11.1.6). Catalysed by catalase: katA (DK67_2361).
* Glycine => L-Serine. 5,10-Methylenetetrahydrofolate + Glycine + H2O <=> Tetrahydrofolate + L-Serine (R00945, EC 2.1.2.1). Catalysed by glycine hydroxymethyltransferase: DK67_1673.
* D-Glycerate => 2-Phospho-D-glycerate. D-Glycerate + ATP <=> 2-Phospho-D-glycerate + ADP (R08572, EC 2.7.1.165). Catalysed by glycerate 2-kinase: DK67_1295.
* Acetate <=> Acetyl phosphate. ATP + Acetate <=> ADP + Acetyl phosphate (R00315, EC 2.7.2.1). Catalysed by acetate kinase: ackA (DK67_2392).
* Acetate => Acetyl-CoA. ATP + Acetate + CoA <=> AMP + Diphosphate + Acetyl-CoA (R00235, EC 6.2.1.1). Catalysed by acetyl-CoA synthetase: DK67_2458, acs (DK67_538).
* 10-Formyltetrahydrofolate => 5,10-Methenyltetrahydrofolate. 5,10-Methenyltetrahydrofolate + H2O <=> 10-Formyltetrahydrofolate + H+ (R01655, EC 3.5.4.9). Catalysed by methylenetetrahydrofolate dehydrogenase (NADP+) / methenyltetrahydrofolate cyclohydrolase: DK67_2739.
* 5,10-Methenyltetrahydrofolate => 5,10-Methylenetetrahydrofolate. 5,10-Methylenetetrahydrofolate + NADP+ <=> 5,10-Methenyltetrahydrofolate + NADPH (R01220, EC 1.5.1.5). Catalysed by methylenetetrahydrofolate dehydrogenase (NADP+) / methenyltetrahydrofolate cyclohydrolase: DK67_2739.
* 5,10-Methylenetetrahydrofolate => 5-Methyltetrahydrofolate. 5-Methyltetrahydrofolate + NAD+ <=> 5,10-Methylenetetrahydrofolate + NADH + H+ (R07168, EC 1.5.1.54). Catalysed by methylenetetrahydrofolate reductase (NADH): metF (DK67_858).
* Propanoyl-CoA => Propenoyl-CoA. Electron-transferring flavoprotein + Propanoyl-CoA <=> Reduced electron-transferring flavoprotein + Propenoyl-CoA (R04432, EC 1.3.8.1). Catalysed by butyryl-CoA dehydrogenase: DK67_2454.
* 3-Oxopropanoate => Acetyl-CoA. 3-Oxopropanoate + CoA + NAD+ <=> Acetyl-CoA + CO2 + NADH + H+ (R00705, EC 1.2.1.18, 1.2.1.27). Catalysed by malonate-semialdehyde dehydrogenase (acetylating) / methylmalonate-semialdehyde dehydrogenase: mmsA (DK67_519).
* 3-Oxopropanoate => Acetyl-CoA. 3-Oxopropanoate + CoA + NADP+ <=> Acetyl-CoA + CO2 + NADPH + H+ (R00706, EC 1.2.1.18). Catalysed by malonate-semialdehyde dehydrogenase (acetylating) / methylmalonate-semialdehyde dehydrogenase: mmsA.
* 2-Dehydro-3-deoxy-D-gluconate => 2-Dehydro-3-deoxy-6-phospho-D-gluconate. ATP + 2-Dehydro-3-deoxy-D-gluconate <=> ADP + 2-Dehydro-3-deoxy-6-phospho-D-gluconate (R01541, EC 2.7.1.45). Catalysed by 2-dehydro-3-deoxygluconokinase: DK67_1761.
* Oxaloacetate => Phosphoenolpyruvate. ATP + Oxaloacetate <=> ADP + Phosphoenolpyruvate + CO2 (R00341, EC 4.1.1.49). Catalysed by phosphoenolpyruvate carboxykinase (ATP): pckA (DK67_277).
* D-Ribose 5-phosphate <=> 5-Phospho-alpha-D-ribose 1-diphosphate. ATP + D-Ribose 5-phosphate <=> AMP + 5-Phospho-alpha-D-ribose 1-diphosphate (R01049, EC 2.7.6.1). Catalysed by ribose-phosphate pyrophosphokinase: prs (DK67_788).
* (Z)-But-2-ene-1,2,3-tricarboxylate <=> (2S,3R)-3-Hydroxybutane-1,2,3-tricarboxylate. (2S,3R)-3-Hydroxybutane-1,2,3-tricarboxylate <=> (Z)-But-2-ene-1,2,3-tricarboxylate + H2O (R04425, EC 4.2.1.99). Catalysed by aconitate hydratase A / 2-methylisocitrate dehydratase: acnA.
* Pyruvate => Acetyl-CoA. Pyruvate + CoA + NAD+ <=> Acetyl-CoA + CO2 + NADH + H+ (R00209, EC 1.2.1.104). Catalysed by pyruvate dehydrogenase E1 component subunit alpha: pdhA (DK67_1158); pyruvate dehydrogenase E1 component subunit beta: DK67_1159; dihydrolipoyl dehydrogenase: lpdA; pyruvate dehydrogenase E2 component (dihydrolipoyllysine-residue acetyltransferase): DK67_1160, DK67_2069.
* Butanoyl-CoA => Crotonoyl-CoA. Butanoyl-CoA + FAD <=> FADH2 + Crotonoyl-CoA (R01175, EC 1.3.8.1). Catalysed by butyryl-CoA dehydrogenase: DK67_2454.
* (S)-3-Hydroxybutanoyl-CoA <=> Acetoacetyl-CoA. (S)-3-Hydroxybutanoyl-CoA + NADP+ <=> Acetoacetyl-CoA + NADPH + H+ (R01976, EC 1.1.1.157). Catalysed by 3-hydroxybutyryl-CoA dehydrogenase: DK67_2245, DK67_3030, DK67_394.
* 2-Oxoglutarate => Succinyl-CoA. 2-Oxoglutarate + CoA + NAD+ <=> Succinyl-CoA + CO2 + NADH + H+ (R08549, EC 1.2.1.105). Catalysed by 2-oxoglutarate dehydrogenase E1 component: sucA; dihydrolipoyl dehydrogenase: lpdA; 2-oxoglutarate dehydrogenase E2 component (dihydrolipoamide succinyltransferase): sucB.
* alpha-D-Glucose 6-phosphate <=> beta-D-Fructose 6-phosphate (R02740, EC 5.3.1.9). Catalysed by glucose-6-phosphate isomerase: DK67_1231.
* L-Serine => Ammonia + Pyruvate. L-Serine <=> Pyruvate + Ammonia (R00220, EC 4.3.1.19). Catalysed by threonine dehydratase: ilvA (DK67_1946).
* Formaldehyde => Formate. S-Formylglutathione + H2O <=> Formate + Glutathione (R00527, EC 3.1.2.12). Catalysed by S-formylglutathione hydrolase: fghA (DK67_70).
* Formaldehyde => Formate. S-(Hydroxymethyl)glutathione + NAD+ <=> S-Formylglutathione + NADH + H+ (R06983, EC 1.1.1.284). Catalysed by S-(hydroxymethyl)glutathione dehydrogenase / alcohol dehydrogenase: DK67_67.

Modules complete in this genome:
* Serine biosynthesis, glycerate-3P => serine (M00020)
* Cysteine biosynthesis, serine => cysteine (M00021)
* Citrate cycle, first carbon oxidation, oxaloacetate => 2-oxoglutarate (M00010)
* Citrate cycle, second carbon oxidation, 2-oxoglutarate => oxaloacetate (M00011)
* Glyoxylate cycle (M00012)
* Glycolysis, core module involving three-carbon compounds (M00002)
* Pentose phosphate pathway (Pentose phosphate cycle) (M00004)
* PRPP biosynthesis, ribose-5P => PRPP (M00005)
* Pentose phosphate pathway, oxidative phase, glucose-6P => ribulose-5P (M00006)
* Pentose phosphate pathway, non-oxidative phase, fructose-6P => ribose-5P (M00007)
* Entner-Doudoroff pathway, glucose-6P => glyceraldehyde-3P + pyruvate (M00008)
* Citrate cycle (TCA cycle, Krebs cycle) (M00009)
* Propanoyl-CoA metabolism, propanoyl-CoA => succinyl-CoA (M00741)
* Glycine cleavage system (M00621)
* Pyruvate oxidation, pyruvate => acetyl-CoA (M00307)
* CAM (Crassulacean acid metabolism), light (M00169)
